# Cardiolipin Biosynthesis CL(14:1(11Z)/16:1(11Z)/18:0/24:1(11Z)) (SMP0009249, PW010107)

Organism: Saccharomyces cerevisiae
Category: Metabolic

## Summary
The biosynthesis of cardiolipin (CL) begins in the endoplasmic reticulum. Glycerone phosphate interacts with an NADPH resulting in the release of NADP and glycerol 3-phosphate. Glycerol 3-phosphate reacts with glycerol-3-phosphate O-acyltransferase resulting in the release of 1-acyl-sn-glycerol 3-phosphate (lysophosphatidic acid or LysoPA). The resulting compound reacts with an acyl-CoA via lysophosphatidate acyltransferase, resulting in the release of a phosphatidic acid (PA or 1,2-diacyl-sn-glycerol 3-phosphate). Phosphatidic acid is transported to the mitochondrial outer membrane. Once in, it gets transported into the mitochondrial inner membrane. The phosphatidic acid reacts with cytidine triphosphate through a phosphatidate cytidyltransferase resulting in the release of a CDP-diacylglycerol (CDP-DG). The resulting compound reacts with a glycerol 3-phosphate through a CDP-diacylglycerol-glycerol-3-phosphate 3-phosphatidyltransferase resulting in the release of cytidine monophosphate and phosphatidylglycerophosphate (PGP). PGP reacts with phosphatidylglycerophosphatase GEP4 resulting in the release of phosphatidylglycerol (PG). PG reacts with a CDP-DG through a cardiolipin synthase resulting in the release of CL and cytidine monophosphate. Cardiolipin remodelling begins with the removal of an acyl chain to form 1-monolysocardiolipin (1-MLCL) via the lipase Cld1p. This is followed by the enzyme Taz1p transferring an acyl chain from a phospholipid (e.g. phosphatidylcholine) to reform cardiolipin.

## Reactions and transport
1. Hydrogen Ion + Glycerone phosphate + NADPH => NADP + Glycerol 3-phosphate
2. (2E)-Hexadecenoyl-CoA + Glycerol 3-phosphate => Coenzyme A + 1-palmitoylglycerol 3-phosphate; catalyst: Glycerol-3-phosphate O-acyltransferase (GPT2, SCT1)
3. Palmityl-CoA + 1-palmitoylglycerol 3-phosphate => Coenzyme A + PA(14:1(11Z)/16:1(11Z)); catalyst: oleoyl-CoA: lysophosphatidate acyltransferase (LOA1, ALE1, TGL4, SLC1, TGL5)
4. Transport: PA(14:1(11Z)/16:1(11Z)) [Endoplasmic Reticulum] => PA(14:1(11Z)/16:1(11Z)) [Mitochondrial Outer Membrane]; transporter: ERMES COMPLEX (MMM1, MDM12, MDM10, MDM34)
5. Transport: PA(14:1(11Z)/16:1(11Z)) [Mitochondrial Outer Membrane] => PA(14:1(11Z)/16:1(11Z)) [Inner Membrane]; transporter: Ups1/Mdm35p heterodimer (UPS1, MDM35)
6. Cytidine triphosphate + Hydrogen Ion + PA(14:1(11Z)/16:1(11Z)) => CDP-DG(14:1(11Z)/16:1(11Z)) + Pyrophosphate; catalyst: Phosphatidate cytidylyltransferase (CDS1, TAM41); EC 2.7.7.41
7. CDP-DG(14:1(11Z)/16:1(11Z)) + Glycerol 3-phosphate => Cytidine monophosphate + Hydrogen Ion + PGP(14:1(11Z)/16:1(11Z)); catalyst: CDP-diacylglycerol--glycerol-3-phosphate 3-phosphatidyltransferase (PGS1); EC 2.7.8.5
8. Water + PGP(14:1(11Z)/16:1(11Z)) => PG(14:1(11Z)/16:1(11Z)) + Phosphate; catalyst: Phosphatidylglycerophosphatase GEP4, mitochondrial (GEP4); EC 3.1.3.27
9. PG(14:1(11Z)/16:1(11Z)) + CDP-DG(18:0/24:1(11Z)) => Cytidine monophosphate + Hydrogen Ion + CL(14:1(11Z)/16:1(11Z)/18:0/24:1(11Z)); catalyst: Cardiolipin synthase (CMP-forming) (CRD1); EC 2.7.8.41
10. CL(14:1(11Z)/16:1(11Z)/18:0/24:1(11Z)) => CL(14:1(11Z)/16:1(11Z)/18:0/24:1(11Z)) (the change is not specified)
11. CL(14:1(11Z)/16:1(11Z)/18:0/24:1(11Z)) => 1-MLCL(0:0/16:0/16:0/16:0); catalyst: lipase Cldp1 (CENPK1137D_3078)
12. 1-MLCL(0:0/16:0/16:0/16:0) => 2-MLCL(16:0/16:0/16:0/0:0)
13. 2-MLCL(16:0/16:0/16:0/0:0) => 2-MLCL(16:0/16:0/16:0/0:0) (the change is not specified)
14. 2-MLCL(16:0/16:0/16:0/0:0) => CL(14:1(11Z)/16:1(11Z)/18:0/24:1(11Z)); catalyst: transacylase Taz1p (CENPK1137D_1833)

## Proteins
Glycerol-3-phosphate O-acyltransferase 2 (GPT2, P36148); Glycerol-3-phosphate O-acyltransferase 1 (SCT1, P32784); acyl-CoA:lyso-phospholipid acyltransferase (ALE1, Q08548); Probable 1-acyl-sn-glycerol-3-phosphate acyltransferase (SLC1, P33333); Lipase 4 (TGL4, P36165); Lysophosphatidic acid:oleoyl-CoA acyltransferase 1 (LOA1, Q06508); Lipase 5 (TGL5, Q12043); CDP-diacylglycerol--glycerol-3-phosphate 3-phosphatidyltransferase (PGS1, P25578); Phosphatidate cytidylyltransferase, mitochondrial (TAM41, P53230); Phosphatidylglycerophosphatase GEP4, mitochondrial (GEP4, P38812); Protein UPS1, mitochondrial (UPS1, Q05776); Mitochondrial distribution and morphology protein 34 (MDM34, P53083); Phosphatidate cytidylyltransferase (CDS1, P38221); Mitochondrial distribution and morphology protein 35 (MDM35, O60200); Maintenance of mitochondrial morphology protein 1 (MMM1, P41800); Mitochondrial distribution and morphology protein 10 (MDM10, P18409); Mitochondrial distribution and morphology protein 12 (MDM12, Q92328); Cardiolipin synthase (CMP-forming) (CRD1, Q07560); lipase Cldp1 (CENPK1137D_3078, N1P9W4); transacylase Taz1p (CENPK1137D_1833, N1NWI7)

## Metabolites
(2E)-Hexadecenoyl-CoA; 1-MLCL(0:0/16:0/16:0/16:0); 1-palmitoylglycerol 3-phosphate; 2-MLCL(16:0/16:0/16:0/0:0); CDP-DG(14:1(11Z)/16:1(11Z)); CDP-DG(18:0/24:1(11Z)); CL(14:1(11Z)/16:1(11Z)/18:0/24:1(11Z)); Coenzyme A; Cytidine monophosphate; Cytidine triphosphate; Glycerol 3-phosphate; Glycerone phosphate; Hydrogen Ion; NADP; NADPH; PA(14:1(11Z)/16:1(11Z)); PG(14:1(11Z)/16:1(11Z)); PGP(14:1(11Z)/16:1(11Z)); Palmityl-CoA; Phosphate; Pyrophosphate; Water